Carotenoid biosynthesis - Mycobacterium tuberculosis RGTB327
KEGG pathway mtg00906
Organism: Mycobacterium tuberculosis RGTB327 (Prokaryotes > Bacteria > Actinomycetota > Mycobacterium)
Projected from a reference pathway through KEGG orthologs, so not all of it need apply to this organism.
Class: Metabolism > Metabolism of terpenoids and polyketides

Reactions:
Geranylgeranyl diphosphate => Prephytoene diphosphate. 2 Geranylgeranyl diphosphate <=> Diphosphate + Prephytoene diphosphate (R02065, EC 2.5.1.32). Catalysed by 15-cis-phytoene synthase: MRGA327_20970.
Prephytoene diphosphate => 15-cis-Phytoene. Prephytoene diphosphate <=> Diphosphate + 15-cis-Phytoene (R04218, EC 2.5.1.32). Catalysed by 15-cis-phytoene synthase: MRGA327_20970.
Prephytoene diphosphate => 15-cis-Phytoene. Prephytoene diphosphate <=> all-trans-Phytoene + Diphosphate (R07270, EC 2.5.1.32). Catalysed by 15-cis-phytoene synthase: MRGA327_20970.
